A KEGG organism pathway
Organism: Vibrio sp. NTOU-M3 (Prokaryotes > Bacteria > other Gammaproteobacteria > Vibrio)
The steps and any description are KEGG's general ones. This genome's genes are matched to them by orthology.
Only part of this genome's gene assignments is listed here.

[Reaction sequence 1 (genes listed for only part of it)]
1) D-Glyceraldehyde 3-phosphate + Pyruvate <=> 1-Deoxy-D-xylulose 5-phosphate. Pyruvate + D-Glyceraldehyde 3-phosphate <=> 1-Deoxy-D-xylulose 5-phosphate + CO2 (R05636, EC 2.2.1.7). Catalysed by 1-deoxy-D-xylulose-5-phosphate synthase: dxs (AB2S62_10690).
2) 1-Deoxy-D-xylulose 5-phosphate => 2-C-Methyl-D-erythritol 4-phosphate. 2-C-Methyl-D-erythritol 4-phosphate + NADP+ <=> 1-Deoxy-D-xylulose 5-phosphate + NADPH + H+ (R05688, EC 1.1.1.267). Catalysed by 1-deoxy-D-xylulose-5-phosphate reductoisomerase: ispC (AB2S62_03330).
3) 2-C-Methyl-D-erythritol 4-phosphate => 4-(Cytidine 5'-diphospho)-2-C-methyl-D-erythritol. 2-C-Methyl-D-erythritol 4-phosphate + CTP <=> 4-(Cytidine 5'-diphospho)-2-C-methyl-D-erythritol + Diphosphate (R05633, EC 2.7.7.60). Catalysed by 2-C-methyl-D-erythritol 4-phosphate cytidylyltransferase: ispD (AB2S62_12330).
4) 4-(Cytidine 5'-diphospho)-2-C-methyl-D-erythritol => 2-Phospho-4-(cytidine 5'-diphospho)-2-C-methyl-D-erythritol. 4-(Cytidine 5'-diphospho)-2-C-methyl-D-erythritol + ATP <=> 2-Phospho-4-(cytidine 5'-diphospho)-2-C-methyl-D-erythritol + ADP (R05634, EC 2.7.1.148). Catalysed by 4-diphosphocytidyl-2-C-methyl-D-erythritol kinase: ispE (AB2S62_04050).
5) 2-Phospho-4-(cytidine 5'-diphospho)-2-C-methyl-D-erythritol => 2-C-Methyl-D-erythritol 2,4-cyclodiphosphate. 2-Phospho-4-(cytidine 5'-diphospho)-2-C-methyl-D-erythritol <=> 2-C-Methyl-D-erythritol 2,4-cyclodiphosphate + CMP (R05637, EC 4.6.1.12). Catalysed by 2-C-methyl-D-erythritol 2,4-cyclodiphosphate synthase: ispF (AB2S62_12325).
6) 2-C-Methyl-D-erythritol 2,4-cyclodiphosphate => 1-Hydroxy-2-methyl-2-butenyl 4-diphosphate. 2-C-Methyl-D-erythritol 2,4-cyclodiphosphate + 2 Reduced ferredoxin <=> 1-Hydroxy-2-methyl-2-butenyl 4-diphosphate + H2O + 2 Oxidized ferredoxin (R08689, EC 1.17.7.1). Catalysed by (E)-4-hydroxy-3-methylbut-2-enyl-diphosphate synthase: ispG (AB2S62_11150). Alternatively: 1-Hydroxy-2-methyl-2-butenyl 4-diphosphate + H2O + Oxidized flavodoxin <=> 2-C-Methyl-D-erythritol 2,4-cyclodiphosphate + Reduced flavodoxin (R10859, EC 1.17.7.3). Catalysed by (E)-4-hydroxy-3-methylbut-2-enyl-diphosphate synthase: ispG.
7) 1-Hydroxy-2-methyl-2-butenyl 4-diphosphate => Isopentenyl diphosphate. 1-Hydroxy-2-methyl-2-butenyl 4-diphosphate + 2 Reduced ferredoxin + 2 H+ <=> Isopentenyl diphosphate + 2 Oxidized ferredoxin + H2O (R05884, EC 1.17.7.4). Catalysed by 4-hydroxy-3-methylbut-2-en-1-yl diphosphate reductase: ispH (AB2S62_02835).
8) Isopentenyl diphosphate <=> Dimethylallyl diphosphate. Reaction R01123.

[Reaction sequence 2 (genes listed for only part of it)]
1) Dimethylallyl diphosphate + Isopentenyl diphosphate => Geranyl diphosphate. Dimethylallyl diphosphate + Isopentenyl diphosphate <=> Diphosphate + Geranyl diphosphate (R01658, EC 2.5.1.1). Catalysed by farnesyl diphosphate synthase: ispA (AB2S62_10685).
2) Geranyl diphosphate + Isopentenyl diphosphate => trans,trans-Farnesyl diphosphate. Geranyl diphosphate + Isopentenyl diphosphate <=> Diphosphate + trans,trans-Farnesyl diphosphate (R02003, EC 2.5.1.10). Catalysed by farnesyl diphosphate synthase: ispA.
3) trans,trans-Farnesyl diphosphate + Isopentenyl diphosphate => Geranylgeranyl diphosphate. Reaction R02061.

[Further reactions]
* Acetyl-CoA <=> Acetoacetyl-CoA. 2 Acetyl-CoA <=> CoA + Acetoacetyl-CoA (R00238, EC 2.3.1.9). Catalysed by acetyl-CoA C-acetyltransferase: AB2S62_15800, AB2S62_21390.
* (S)-3-Hydroxy-3-methylglutaryl-CoA => (R)-Mevalonate. (R)-Mevalonate + CoA + 2 NADP+ <=> (S)-3-Hydroxy-3-methylglutaryl-CoA + 2 NADPH + 2 H+ (R02082, EC 1.1.1.34). Catalysed by hydroxymethylglutaryl-CoA reductase (NADPH): AB2S62_15045.
* trans-Anhydromevalonate 5-phosphate => Isopentenyl phosphate. trans-Anhydromevalonate 5-phosphate <=> Isopentenyl phosphate + CO2 (R12895, EC 4.1.1.126). Catalysed by flavin prenyltransferase: AB2S62_01675.
* 1-Hydroxy-2-methyl-2-butenyl 4-diphosphate => Dimethylallyl diphosphate. Dimethylallyl diphosphate + 2 Oxidized ferredoxin + H2O <=> 1-Hydroxy-2-methyl-2-butenyl 4-diphosphate + 2 Reduced ferredoxin + 2 H+ (R08210, EC 1.17.7.4). Catalysed by 4-hydroxy-3-methylbut-2-en-1-yl diphosphate reductase: ispH.
* trans,trans-Farnesyl diphosphate => di-trans,poly-cis-Undecaprenyl diphosphate. trans,trans-Farnesyl diphosphate + 8 Isopentenyl diphosphate <=> di-trans,poly-cis-Undecaprenyl diphosphate + 8 Diphosphate (R06447, EC 2.5.1.31). Catalysed by undecaprenyl diphosphate synthase: AB2S62_03320.
* trans,trans-Farnesyl diphosphate => all-trans-Octaprenyl diphosphate. trans,trans-Farnesyl diphosphate + 5 Isopentenyl diphosphate <=> all-trans-Octaprenyl diphosphate + 5 Diphosphate (R09248, EC 2.5.1.90). Catalysed by octaprenyl-diphosphate synthase: ispB (AB2S62_01915).

Name of this pathway: Terpenoid backbone biosynthesis - Vibrio sp. NTOU-M3
KEGG pathway vio00900
Class: Metabolism > Metabolism of terpenoids and polyketides
